phaeogem Thalassiosira pseudonana: type IV lipoteichoic acid biosynthesis (S. pneumoniae)
Organism: Thalassiosira pseudonana
3 reactions and 8 genes.

1. CTP:D-ribitol-5-phosphate cytidylyltransferase (2.7.7.40-RXN)
   CTP + D-ribitol 5-phosphate + H+ -> CDP-ribitol + diphosphate  (cytosol)
   Genes: THAPSDRAFT_36013

2. ATP:choline phosphotransferase (CHOLINE-KINASE-RXN)
   choline + ATP -> H+ + phosphocholine + ADP  (cytosol)
   Genes: (THAPSDRAFT_38514 and THAPSDRAFT_36139) or (THAPSDRAFT_1880) or (THAPSDRAFT_24155 and THAPSDRAFT_25639) or (THAPSDRAFT_262112)

3. CTP:choline-phosphate cytidylyltransferase (2.7.7.15-RXN)
   CTP + phosphocholine + H+ -> CDP-choline + diphosphate  (cytosol)
   Genes: THAPSDRAFT_35017

Genes: THAPSDRAFT_35017, THAPSDRAFT_36013, THAPSDRAFT_38514, THAPSDRAFT_36139, THAPSDRAFT_1880, THAPSDRAFT_24155, THAPSDRAFT_25639, THAPSDRAFT_262112